Path2Models BMID000000140599: Novobiocin biosynthesis
Organism: Deinococcus geothermalis (strain DSM 11300)
2 reactions and 5 genes.
The model assigns no subsystems; reactions are grouped by the KEGG pathway of their KEGG reaction, so a group may be only a fragment of its pathway. Arrows are two-way because the pipeline did not curate directions.

- 2-oxoglutarate + L-tyrosine zwitterion ⇌ 3-(4-hydroxyphenyl)pyruvate + L-glutamate in the intracellular. L-tyrosine:2-oxoglutarate aminotransferase (EC 2.6.1.1, 2.6.1.5, 2.6.1.57, 2.6.1.9), encoded by Dgeo_1627 or Dgeo_0118 or Dgeo_2875. KEGG R00734.
- prephenate + NAD(+) ⇌ NADH(2-) + CO(2) + 3-(4-hydroxyphenyl)pyruvate in the intracellular. Prephenate:NAD+ oxidoreductase(decarboxylating) (EC 1.3.1.12, 1.3.1.43, 1.3.1.52), encoded by Dgeo_1040 or MetaCyc_GHMU_1062_MONOMER. KEGG R01728.